N10-formyl-tetrahydrofolate biosynthesis in an organism or community that the file does not name
Subsystem of bin_002 (David-Lee86/min-com-choc), a genome-scale metabolic model of an organism or community that the file does not name. It holds 9 reactions and 8 genes.

1. 5-Formyltetrahydrofolate cyclo-ligase (ADP-forming)
   a (6S)-5-formyltetrahydrofolate + ATP → a 5,10-methenyltetrahydrofolate + ADP + phosphate  (cytosol)
   Genes: bin_002_contig18_209371_209937_-

2. 5,10-methylenetetrahydrofolate:NADP+ oxidoreductase
   a 5,10-methylenetetrahydrofolate + NADP+ ⇌ a 5,10-methenyltetrahydrofolate + NADPH  (cytosol)
   Genes: bin_002_contig18_191518_192387_-

3. 5,10-Methenyltetrahydrofolate 5-hydrolase(decyclizing)
   a 5,10-methenyltetrahydrofolate + H2O ⇌ an N10-formyltetrahydrofolate + H+  (cytosol)
   Genes: bin_002_contig18_191518_192387_-

4. 5,10-Methylenetetrahydrofolate:dUMP C-methyltransferase
   a 5,10-methylenetetrahydrofolate + dUMP → dTMP + a 7,8-dihydrofolate  (cytosol)
   Genes: bin_002_contig21_45286_46236_-

5. 5,6,7,8-Tetrahydrofolate:NADP+ oxidoreductase
   a 7,8-dihydrofolate + NADPH + H+ → a tetrahydrofolate + NADP+  (cytosol)
   Genes: bin_002_contig21_44785_45276_-

6. 5,10-Methylenetetrahydrofolate:glycine hydroxymethyltransferase
   L-serine + a tetrahydrofolate ⇌ glycine + a 5,10-methylenetetrahydrofolate + H2O  (cytosol)
   Genes: (bin_002_contig15_134318_134455_-) or (bin_002_contig15_133218_134252_-)

7. glycine synthase
   glycine + a tetrahydrofolate + NAD+ → a 5,10-methylenetetrahydrofolate + ammonium + CO2 + NADH  (cytosol)

8. RXN-22438
   a 5,10-methylenetetrahydrofolate + NADH + H+ → a 5-methyltetrahydrofolate + NAD+  (cytosol)

9. methionine synthase
   L-homocysteine + a 5-methyltetrahydrofolate → L-methionine + a tetrahydrofolate  (cytosol)
   Genes: (bin_002_contig10_75048_75860_-) or (bin_002_contig10_76193_77353_-)